model_updatedBiggDatabase (BioSystemsUM/bit-analysis): Reactions with no subsystem (part 3 of 5)
Organism: an organism or community that the file does not name
735 reactions and 365 genes.

- nad c Nicotinamide adenine dinucleotide + 3pg c 3-Phospho-D-glycerate -> h c H+ + nadh c Nicotinamide adenine dinucleotide - reduced + 3php c 3-Phosphohydroxypyruvate in the cytosol. 3pg c+nad c→3php c+h c+nadh c (EC 1.1.1.95), encoded by WP_014621846.
- 3php c 3-Phosphohydroxypyruvate + atp c ATP C10H12N5O13P3 -> pser L c O-Phospho-L-serine + adp c ADP C10H12N5O10P2 + h c H+ in the cytosol. 3php c+atp c→adp c+h c+pser L c, encoded by WP_014621795.
- 2 ala D c D-Alanine + atp c ATP C10H12N5O13P3 <-> pi c Phosphate + adp c ADP C10H12N5O10P2 + h c H+ + alaala c D-Alanyl-D-alanine in the cytosol. 2.0ala D c+atp c⇌adp c+alaala c+h c+pi c (EC 6.3.2.4), encoded by WP_014621882.
- alaala c D-Alanyl-D-alanine + uAgl c UDP-N-acetylmuramoyl-L-alanyl-D-glutamyl-L-lysine + atp c ATP C10H12N5O13P3 -> pi c Phosphate + adp c ADP C10H12N5O10P2 + uAgla c UDP-N-acetylmuramoyl-L-alanyl-D-glutamyl-L-lysyl-D-alanyl-D-alanine in the cytosol. alaala c+atp c+uAgl c→adp c+pi c+uAgla c (EC 6.3.2.10), encoded by WP_014608619.
- 0.114 pi c Phosphate [cytosol] + 0.057669 16mhdACP e 16-methyl-hexa-decanoyl-ACP [extracellular space] + 0.422906 12methedec e 12methedecACP c [extracellular space] + 0.185451 14mhdACP e 14-methyl-hexa-decanoyl-ACP [extracellular space] + 0.00667746 12mtACP e 12-methyl-tridecanoyl-ACP [extracellular space] + 0.0129502 hedACP e Hexadecanoyl-acp [extracellular space] + 0.0335896 vegACP e Veganoyl-ACP [extracellular space] + 0.00202347 myrsACP e Myristoyl-ACP (n-C14:0ACP) [extracellular space] + 0.0107244 16mpACP e 16-methyl-pentadecanoyl-ACP [extracellular space] + 0.0797248 15mhdACP e 15-methyl-hexa-decanoyl-ACP [extracellular space] + 0.017503 14mpACP e 14-methyl-pentadecanoyl-ACP [extracellular space] + 0.0898422 13mtdACP e 13-methyl-tetra-decanoyl-ACP [extracellular space] + 0.0362202 17mhdACP e 17-methyl-hexa-decanoyl-ACP [extracellular space] + 0.0447187 octACP e Octodecanoyl-ACP [extracellular space] -> 0.114 ACP c Acyl carrier protein [cytosol] + act c Average acetyl-PO4- molecule [cytosol]. 0.114pi c+0.42290570619212methedec e+0.0066774585188212mtACP e+0.089842169162313mtdACP e+0.18545123431814mhdACP e+0.017503035208414mpACP e+0.079724807770115mhdACP e+0.057668959935216mhdACP e+0.010724403075716mpACP e+0.036220153783917mhdACP e+0.012950222582hedACP e+0.00202347227843myrsACP e+0.0447187373533octACP e+0.0335896398219vegACP e→0.114ACP c+act c, encoded by WP_011681251 and WP_014608752 and WP_011680624.
- h2o c H2O H2O + thrp c L-Threonine O-3-phosphate <-> pi c Phosphate + thr L c L-Threonine in the cytosol. h2o c+thrp c⇌pi c+thr L c, encoded by WP_002946881.
- pi c Phosphate + xtsn c Xanthosine <-> r1p c Alpha-D-Ribose 1-phosphate + xan c Xanthine in the cytosol. pi c+xtsn c⇌r1p c+xan c (EC 2.4.2.1), encoded by WP_014621642.
- pi c Phosphate + rnam c N Ribosylnicotinamide C11H15N2O5 <-> ncam c Nicotinamide + h c H+ + r1p c Alpha-D-Ribose 1-phosphate in the cytosol. pi c+rnam c⇌h c+ncam c+r1p c (EC 2.4.2.1), encoded by WP_011681179.
- h c H+ + nadh c Nicotinamide adenine dinucleotide - reduced + 1pyr5c c 1-Pyrroline-5-carboxylate -> pro L c L-Proline + nad c Nicotinamide adenine dinucleotide in the cytosol. 1pyr5c c+h c+nadh c→nad c+pro L c, encoded by WP_011226616.
- histd c L-Histidinol + nad c Nicotinamide adenine dinucleotide -> h c H+ + nadh c Nicotinamide adenine dinucleotide - reduced + htdol L c L-Histidinal in the cytosol. histd c+nad c→h c+nadh c+htdol L c, encoded by WP_014621712.
- 2 h c H+ + urea c Urea CH4N2O + h2o c H2O H2O <-> co2 c CO2 CO2 + 2 nh4 c Ammonium in the cytosol. 2.0h c+h2o c+urea c⇌co2 c+2.0nh4 c (EC 3.5.1.5), encoded by WP_002886559 and WP_002886558 and WP_011680721.
- iad_c_Indole 3 acetamide C10H10N2O + h2o c H2O H2O <-> ind3ac c Indole 3 acetate C10H8NO2 + nh4 c Ammonium in the cytosol. h2o c+iad c⇌nh4 c+ind3ac c (EC 3.5.1.4), encoded by WP_011680824.
- 4gudbd_c_4 Guanidinobutanamide C5H13N4O + h2o c H2O H2O <-> 4gudbutn_c_4 Guanidinobutanoate C5H11N3O2 + nh4 c Ammonium in the cytosol. h2o c+4gudbd c⇌nh4 c+4gudbutn c (EC 3.5.1.4), encoded by WP_011680824.
- glu L c L-Glutamate + atp c ATP C10H12N5O13P3 + nh4 c Ammonium -> pi c Phosphate + adp c ADP C10H12N5O10P2 + h c H+ + gln L c L-Glutamine in the cytosol. atp c+glu L c+nh4 c→adp c+gln L c+h c+pi c (EC 6.3.1.2), encoded by WP_011681641.
- asptrnaasn c L-Aspartyl-tRNA(Asn) + atp c ATP C10H12N5O13P3 + h2o c H2O H2O + gln L c L-Glutamine -> asntrna c L-Asparaginyl-tRNA(Asn) + pi c Phosphate + adp c ADP C10H12N5O10P2 + h c H+ + glu L c L-Glutamate in the cytosol. atp c+gln L c+h2o c+asptrnaasn c→adp c+asntrna c+glu L c+h c+pi c, encoded by WP_002884769 and WP_014608642 and WP_014608641.
- pser L c O-Phospho-L-serine + glu L c L-Glutamate -> pi c Phosphate + nacg c N-(1-amino-1-carboxy-2-ethyl)-glutamic acid in the cytosol. glu L c+pser L c→pi c+nacg c, encoded by WP_014621180 or WP_011225850.
- 0.114 pi c Phosphate + acACP MRSA c Average acyl ACP molecule -> 0.114 ACP c Acyl carrier protein + act c Average acetyl-PO4- molecule in the cytosol. 0.114pi c+acACP MRSA c→0.114ACP c+act c, encoded by WP_011680588.
- orn__L_c_L Ornithine C5H13N2O2 + cbp c Carbamoyl phosphate <-> pi c Phosphate + h c H+ + citr L c L-Citrulline in the cytosol. cbp c+orn L c⇌citr L c+h c+pi c (EC 2.1.3.3), encoded by WP_014621346.
- citr L c L-Citrulline + asp L c L-Aspartate + atp c ATP C10H12N5O13P3 -> amp c AMP C10H12N5O7P + argsuc c N(omega)-(L-Arginino)succinate + h c H+ + ppi c Diphosphate in the cytosol. asp L c+atp c+citr L c→amp c+argsuc c+h c+ppi c (EC 6.3.4.5), encoded by WP_002953531.
- argsuc c N(omega)-(L-Arginino)succinate <-> arg L c L-Arginine + fum c Fumarate in the cytosol. argsuc c⇌arg L c+fum c (EC 4.3.2.1), encoded by WP_002953530.
- trnaarg c TRNA(Arg) + arg L c L-Arginine + atp c ATP C10H12N5O13P3 -> amp c AMP C10H12N5O7P + argtrna c L-Arginyl-tRNA(Arg) + ppi c Diphosphate in the cytosol. arg L c+atp c+trnaarg c→amp c+argtrna c+ppi c (EC 6.1.1.19), encoded by WP_014621010.
- dcamp c N6-(1,2-Dicarboxyethyl)-AMP <-> amp c AMP C10H12N5O7P + fum c Fumarate in the cytosol. dcamp c⇌amp c+fum c (EC 4.3.2.2), encoded by WP_002948159.
- 25aics c (S)-2-[5-Amino-1-(5-phospho-D-ribosyl)imidazole-4-carboxamido]succinate <-> aicar c 5-Amino-1-(5-Phospho-D-ribosyl)imidazole-4-carboxamide + fum c Fumarate in the cytosol. 25aics c⇌aicar c+fum c (EC 4.3.2.2), encoded by WP_002948159.
- aicar c 5-Amino-1-(5-Phospho-D-ribosyl)imidazole-4-carboxamide + 10fthf c 10-Formyltetrahydrofolate <-> thf c 5,6,7,8-Tetrahydrofolate + fprica c 5-Formamido-1-(5-phospho-D-ribosyl)imidazole-4-carboxamide in the cytosol. 10fthf c+aicar c⇌fprica c+thf c (EC 2.1.2.3), encoded by WP_011680593.
- imp c IMP C10H11N4O8P + h2o c H2O H2O <-> fprica c 5-Formamido-1-(5-phospho-D-ribosyl)imidazole-4-carboxamide in the cytosol. h2o c+imp c⇌fprica c (EC 3.5.4.10, 2.1.2.3), encoded by WP_011680593.
- thf c 5,6,7,8-Tetrahydrofolate + ser L c L-Serine <-> gly c Glycine + mlthf c 5,10-Methylenetetrahydrofolate + h2o c H2O H2O in the cytosol. ser L c+thf c⇌gly c+h2o c+mlthf c (EC 2.1.2.1), encoded by WP_014621428 or WP_014621426.
- h2o c H2O H2O + gly cys c Gly-Cys <-> gly c Glycine + cys L c L-Cysteine in the cytosol. h2o c+gly cys c⇌cys L c+gly c, encoded by WP_014621953.
- sufse c SufSE sulfur acceptor complex + cys L c L-Cysteine -> ala L c L-Alanine + sufsesh c SufSE with bound sulfur in the cytosol. cys L c+sufse c→ala L c+sufsesh c, encoded by WP_011680670 and WP_002947646.
- ala leu c Ala-Leu + h2o c H2O H2O <-> leu L c L-Leucine + ala L c L-Alanine in the cytosol. h2o c+ala leu c⇌ala L c+leu L c, encoded by WP_014621953.
- trnaala c TRNA(Ala) + ala L c L-Alanine + atp c ATP C10H12N5O13P3 -> amp c AMP C10H12N5O7P + alatrna c L-Alanyl-tRNA(Ala) + ppi c Diphosphate in the cytosol. ala L c+atp c+trnaala c→alatrna c+amp c+ppi c (EC 6.1.1.7), encoded by WP_002949898.
- ala L c L-Alanine <-> ala D c D-Alanine in the cytosol. ala L c⇌ala D c (EC 5.1.1.1), encoded by WP_014621948.
- uamr c UDP-N-acetylmuramate + ala L c L-Alanine + atp c ATP C10H12N5O13P3 -> pi c Phosphate + adp c ADP C10H12N5O10P2 + h c H+ + uama c UDP-N-acetylmuramoyl-L-alanine in the cytosol. ala L c+atp c+uamr c→adp c+h c+pi c+uama c (EC 6.3.2.8), encoded by WP_014607936.
- h c H+ + malACP c Malonyl-[acyl-carrier protein] + octACP c Octodecanoyl-ACP -> co2 c CO2 CO2 + ACP c Acyl carrier protein + 3ovegACP c 3-Oxo-veganoyl-ACP in the cytosol. h c+malACP c+octACP c→ACP c+co2 c+3ovegACP c, encoded by WP_002949773 and WP_011680782.
- h c H+ + malACP c Malonyl-[acyl-carrier protein] + malmeACP c Malonyl-ACP methyl ester -> co2 c CO2 CO2 + ACP c Acyl carrier protein + skgmeACP c 3-Ketoglutaryl-ACP methyl ester in the cytosol. h c+malACP c+malmeACP c→ACP c+co2 c+skgmeACP c, encoded by WP_002949773 and WP_011680782.
- h c H+ + nadph c Nicotinamide adenine dinucleotide phosphate - reduced + aaacp c Acetoacetyl acyl carrier protein -> nadp c Nicotinamide adenine dinucleotide phosphate + 3hbacp c 3R 3 Hydroxybutanoyl acyl carrier protein in the cytosol. h c+nadph c+aaacp c→nadp c+3hbacp c, encoded by WP_002949780.
- 3hbacp c 3R 3 Hydroxybutanoyl acyl carrier protein -> 2beacp c But 2 enoyl acyl carrier protein + h2o c H2O H2O in the cytosol. 3hbacp c→h2o c+2beacp c, encoded by WP_002885470.
- h c H+ + 4ppcys c N-((R)-4-Phosphopantothenoyl)-L-cysteine -> pan4p c Pantetheine 4'-phosphate + co2 c CO2 CO2 in the cytosol. 4ppcys c+h c→co2 c+pan4p c (EC 4.1.1.36), encoded by WP_014608202.
- h c H+ + 9mdACP c 9-methyl-decanoyl-ACP + malACP c Malonyl-[acyl-carrier protein] -> co2 c CO2 CO2 + ACP c Acyl carrier protein + 11m3odACP c 11-methyl-3-oxo-dodecanoyl-ACP in the cytosol. h c+malACP c+9mdACP c→ACP c+co2 c+11m3odACP c, encoded by WP_002949773 and WP_011680782.
- h c H+ + malACP c Malonyl-[acyl-carrier protein] + 7moACP c 7-methyl-octanoyl-ACP -> co2 c CO2 CO2 + ACP c Acyl carrier protein + 9m3odACP c 9-methyl-3-oxo-decanoyl-ACP in the cytosol. h c+malACP c+7moACP c→ACP c+co2 c+9m3odACP c, encoded by WP_002949773 and WP_011680782.
- h c H+ + nadh c Nicotinamide adenine dinucleotide - reduced + 3mob c 3-Methyl-2-oxobutanoate <-> 2h3mb c 2 hydroxy 3 methyl butanoate + nad c Nicotinamide adenine dinucleotide in the cytosol. 3mob c+h c+nadh c⇌nad c+2h3mb c, encoded by WP_014621038.
- nad c Nicotinamide adenine dinucleotide + atp c ATP C10H12N5O13P3 -> adp c ADP C10H12N5O10P2 + h c H+ + nadp c Nicotinamide adenine dinucleotide phosphate in the cytosol. atp c+nad c→adp c+h c+nadp c (EC 2.7.1.23), encoded by WP_041829076.
- h c H+ + nadph c Nicotinamide adenine dinucleotide phosphate - reduced + 2dhp c 2-Dehydropantoate -> nadp c Nicotinamide adenine dinucleotide phosphate + pant R c (R)-Pantoate in the cytosol. 2dhp c+h c+nadph c→nadp c+pant R c (EC 1.1.1.169), encoded by WP_014621038.
- h c H+ + nadph c Nicotinamide adenine dinucleotide phosphate - reduced + ribflv c Riboflavin C17H20N4O6 -> nadp c Nicotinamide adenine dinucleotide phosphate + ribflvRD c Reduced riboflavin C17H22N4O6 in the cytosol. h c+nadph c+ribflv c→nadp c+ribflvRD c (EC 1.5.1.30, 1.5.1.41), encoded by WP_011681198.
- orn c Ornithine + cbp c Carbamoyl phosphate <-> pi c Phosphate + h c H+ + citr L c L-Citrulline in the cytosol. cbp c+orn c⇌citr L c+h c+pi c (EC 2.1.3.3), encoded by WP_014621346.
- h c H+ + malACP c Malonyl-[acyl-carrier protein] + ddcaACP c Dodecanoyl-ACP (n-C12:0ACP) -> co2 c CO2 CO2 + ACP c Acyl carrier protein + 3omrsACP c 3-Oxotetradecanoyl-[acyl-carrier protein] in the cytosol. ddcaACP c+h c+malACP c→3omrsACP c+ACP c+co2 c (EC 2.3.1.86), encoded by WP_011680782.
- h c H+ + malACP c Malonyl-[acyl-carrier protein] + 8mcACP c 8-methyl-nonanoyl-ACP -> 10m3ouACP c 10-methyl-3-oxo-undecanoyl-ACP + co2 c CO2 CO2 + ACP c Acyl carrier protein in the cytosol. h c+malACP c+8mcACP c→ACP c+co2 c+10m3ouACP c, encoded by WP_002949773 and WP_011680782.
- etoh c Ethanol + nad c Nicotinamide adenine dinucleotide <-> acald c Acetaldehyde + h c H+ + nadh c Nicotinamide adenine dinucleotide - reduced in the cytosol. etoh c+nad c⇌acald c+h c+nadh c (EC 1.1.1.71, 1.1.1.1), encoded by WP_011681096.
- acald c Acetaldehyde + h c H+ + nadh c Nicotinamide adenine dinucleotide - reduced <-> etoh c Ethanol + nad c Nicotinamide adenine dinucleotide in the cytosol. acald c+h c+nadh c⇌etoh c+nad c (EC 1.1.1.71, 1.1.1.1), encoded by WP_011681096.
- nad c Nicotinamide adenine dinucleotide + h2o c H2O H2O <-> amp c AMP C10H12N5O7P + nmn c NMN C11H14N2O8P in the cytosol. h2o c+nad c⇌amp c+nmn c, encoded by WP_024703971.
- nmn c NMN C11H14N2O8P + h2o c H2O H2O -> pi c Phosphate + rnam c N Ribosylnicotinamide C11H15N2O5 in the cytosol. h2o c+nmn c→pi c+rnam c (EC 3.1.3.5), encoded by WP_082321149.
- pi c Phosphate + adn c Adenosine <-> ade c Adenine + r1p c Alpha-D-Ribose 1-phosphate in the cytosol. adn c+pi c⇌ade c+r1p c (EC 2.4.2.1), encoded by WP_014621642 or WP_011681179.
- ade c Adenine + prpp c 5-Phospho-alpha-D-ribose 1-diphosphate -> amp c AMP C10H12N5O7P + ppi c Diphosphate in the cytosol. ade c+prpp c→amp c+ppi c (EC 2.4.2.7, 2.4.2.8), encoded by WP_002947203.
- r1p c Alpha-D-Ribose 1-phosphate <-> r5p c Alpha-D-Ribose 5-phosphate in the cytosol. r1p c⇌r5p c (EC 5.4.2.7, 5.4.2.2), encoded by WP_014727445.
- r5p c Alpha-D-Ribose 5-phosphate <-> ru5p D c D-Ribulose 5-phosphate in the cytosol. r5p c⇌ru5p D c (EC 5.3.1.6), encoded by WP_002950867.
- ru5p D c D-Ribulose 5-phosphate <-> xu5p D c D-Xylulose 5-phosphate in the cytosol. ru5p D c⇌xu5p D c (EC 5.1.3.1), encoded by WP_002946609.
- ru5p L c L-Ribulose 5-phosphate <-> xu5p D c D-Xylulose 5-phosphate in the cytosol. ru5p L c⇌xu5p D c (EC 5.1.3.4), encoded by WP_002946609.
- glu L c L-Glutamate + thf c 5,6,7,8-Tetrahydrofolate + atp c ATP C10H12N5O13P3 <-> pi c Phosphate + adp c ADP C10H12N5O10P2 + h c H+ + thfglu c Tetrahydrofolyl Glu 2 C24H27N8O9 in the cytosol. atp c+glu L c+thf c⇌adp c+h c+pi c+thfglu c (EC 6.3.2.17), encoded by WP_014621855 or WP_014608016.
- h c H+ + 26dap M c Meso-2,6-Diaminoheptanedioate -> co2 c CO2 CO2 + lys L c L-Lysine in the cytosol. 26dap M c+h c→co2 c+lys L c (EC 4.1.1.20), encoded by WP_014621132.
- lys L c L-Lysine + atp c ATP C10H12N5O13P3 + uamag c UDP-N-acetylmuramoyl-L-alanyl-D-glutamate -> pi c Phosphate + adp c ADP C10H12N5O10P2 + h c H+ + uGgl c UDP-N-acetylmuramoyl-L-alanyl-gamma-D-glutamyl-L-lysine in the cytosol. atp c+lys L c+uamag c→adp c+h c+pi c+uGgl c (EC 6.3.2.7), encoded by WP_014621170.
- 3 h c H+ + 2 nadph c Nicotinamide adenine dinucleotide phosphate - reduced + malACP c Malonyl-[acyl-carrier protein] + behenACP c Docosanoyl-ACP (n-C22:0) -> co2 c CO2 CO2 + ACP c Acyl carrier protein + 2 nadp c Nicotinamide adenine dinucleotide phosphate + h2o c H2O H2O + lgnACP c Tetracosanoyl-ACP (n-C24:0) in the cytosol. 3.0h c+malACP c+2.0nadph c+behenACP c→ACP c+co2 c+h2o c+2.0nadp c+lgnACP c, encoded by WP_011680780 and WP_002949780 and WP_002885470.
- 6mhACP c 6-methyl-heptanoyl-ACP + h c H+ + malACP c Malonyl-[acyl-carrier protein] -> co2 c CO2 CO2 + ACP c Acyl carrier protein + 8m3oxACP c 8-methyl-3-oxo-nonanoyl-ACP in the cytosol. h c+malACP c+6mhACP c→ACP c+co2 c+8m3oxACP c, encoded by WP_002949773 and WP_011680782.
- 2 h c H+ + 2 nadh c Nicotinamide adenine dinucleotide - reduced + o2 c O2 O2 -> 2 nad c Nicotinamide adenine dinucleotide + 2 h2o c H2O H2O in the cytosol. 2.0h c+2.0nadh c+o2 c⇌2.0h2o c+2.0nad c, encoded by WP_011681305. Closed in the default model.
- gcald c Glycolaldehyde + nad c Nicotinamide adenine dinucleotide + h2o c H2O H2O -> 2 h c H+ + nadh c Nicotinamide adenine dinucleotide - reduced + glyclt c Glycolate C2H3O3 in the cytosol. gcald c+h2o c+nad c→glyclt c+2.0h c+nadh c (EC 1.2.1.21), encoded by WP_002951091.
- h c H+ + nadh c Nicotinamide adenine dinucleotide - reduced + mercppyr c Mercaptopyruvate <-> mercplac c 3-Mercaptolactate + nad c Nicotinamide adenine dinucleotide in the cytosol. h c+mercppyr c+nadh c⇌nad c+mercplac c (EC 1.1.1.27), encoded by WP_014621369 or WP_014621732.
- nad c Nicotinamide adenine dinucleotide + mal L c L-Malate <-> h c H+ + nadh c Nicotinamide adenine dinucleotide - reduced + oaa c Oxaloacetate in the cytosol. mal L c+nad c⇌h c+nadh c+oaa c (EC 1.1.1.299, 1.1.1.37), encoded by WP_014621369 or WP_014621732.
- h c H+ + nadph c Nicotinamide adenine dinucleotide phosphate - reduced + 17m3ohdACP c 17-methyl-3-oxo-hexa-decanoyl-ACP -> nadp c Nicotinamide adenine dinucleotide phosphate + 17m3hdACP c 17-methyl-3-hydroxy-hexa-decanoyl-ACP in the cytosol. h c+nadph c+17m3ohdACP c→nadp c+17m3hdACP c, encoded by WP_002949780.
- 17m3hdACP c 17-methyl-3-hydroxy-hexa-decanoyl-ACP -> 17mthdeACP c 17-methyl-trans-hexa-dec-2-enoyl-ACP + h2o c H2O H2O in the cytosol. 17m3hdACP c→h2o c+17mthdeACP c, encoded by WP_002885470.
- h c H+ + nadph c Nicotinamide adenine dinucleotide phosphate - reduced + 3oxdeacp c 3 Oxodecanoyl acyl carrier protein -> nadp c Nicotinamide adenine dinucleotide phosphate + 3hdeacp c 3R 3 Hydroxydecanoyl acyl carrier protein in the cytosol. h c+nadph c+3oxdeacp c→nadp c+3hdeacp c, encoded by WP_002949780.
- 3hdeacp c 3R 3 Hydroxydecanoyl acyl carrier protein -> h2o c H2O H2O + 2tdeacp c Trans Dec 2 enoyl acyl carrier protein in the cytosol. 3hdeacp c→h2o c+2tdeacp c, encoded by WP_002885470.
- h c H+ + 3mehacp c 5-methyl-hexanoyl-ACP + malACP c Malonyl-[acyl-carrier protein] -> co2 c CO2 CO2 + ACP c Acyl carrier protein + 7me3oxoacp c 7-methyl-3-oxo-octanoyl-ACP in the cytosol. h c+malACP c+3mehacp c→ACP c+co2 c+7me3oxoacp c, encoded by WP_002949773 and WP_011680782.
- h c H+ + octacp c Octanoyl acyl carrier protein + malacp_c_Malonyl acyl carrier protein -> co2 c CO2 CO2 + 3oxdeacp c 3 Oxodecanoyl acyl carrier protein + acp c Acyl carrier Protein in the cytosol. h c+malacp c+octacp c→co2 c+3oxdeacp c+acp c, encoded by WP_011680782.
- h c H+ + malACP c Malonyl-[acyl-carrier protein] + hexACP c Hexanoyl-ACP (n-C6:0ACP) -> co2 c CO2 CO2 + 3oxocACP c 3-oxooctanoyl-acp + ACP c Acyl carrier protein in the cytosol. h c+hexACP c+malACP c→ACP c+co2 c+3oxocACP c, encoded by WP_002949773 and WP_011680782.
- h c H+ + nadph c Nicotinamide adenine dinucleotide phosphate - reduced + 3oxddacp c 3 Oxododecanoyl acyl carrier protein -> nadp c Nicotinamide adenine dinucleotide phosphate + 3hddacp c 3 Hydroxydodecanoyl acyl carrier protein in the cytosol. h c+nadph c+3oxddacp c→nadp c+3hddacp c, encoded by WP_002949780.
- 3hddacp c 3 Hydroxydodecanoyl acyl carrier protein -> 2tddacp c Trans Dodec 2 enoyl acyl carrier protein + h2o c H2O H2O in the cytosol. 3hddacp c→h2o c+2tddacp c, encoded by WP_002885470.
- 4 h c H+ + sufbcd 4fe4s c SufBCD with bound [4Fe-4S] cluster -> 4fe4s c [4Fe-4S] iron-sulfur cluster + sufbcd c SufBCD scaffold complex in the cytosol. 4.0h c+sufbcd 4fe4s c→4fe4s c+sufbcd c, encoded by WP_011680671 and WP_002891474 and WP_014621089 and WP_002947634.
- 2fe1s c [2Fe-1S] desulfurated iron-sulfur cluster + sufsesh c SufSE with bound sulfur + atp c ATP C10H12N5O13P3 + h2o c H2O H2O + sufbcd c SufBCD scaffold complex -> pi c Phosphate + adp c ADP C10H12N5O10P2 + 5 h c H+ + sufse c SufSE sulfur acceptor complex + sufbcd 2fe2s c SufBCD with bound [2Fe-2S] cluster in the cytosol. 2fe1s c+atp c+h2o c+sufbcd c+sufsesh c→adp c+5.0h c+pi c+sufbcd 2fe2s c+sufse c, encoded by WP_011680671 and WP_011680670 and WP_014621089 and WP_002947646 and WP_002947634.
- h c H+ + malACP c Malonyl-[acyl-carrier protein] + 11mdACP c 11-methyl-dodecanoyl-ACP -> co2 c CO2 CO2 + ACP c Acyl carrier protein + 13m3otdACP c 13-methyl-3-oxo-tetra-decanoyl-ACP in the cytosol. h c+malACP c+11mdACP c→ACP c+co2 c+13m3otdACP c, encoded by WP_002949773 and WP_011680782.
- nad c Nicotinamide adenine dinucleotide + lac L c L-Lactate <-> h c H+ + nadh c Nicotinamide adenine dinucleotide - reduced + pyr c Pyruvate in the cytosol. lac L c+nad c⇌h c+nadh c+pyr c (EC 1.1.1.27), encoded by WP_014621369 or WP_014621732.
- 4 h c H+ + sufbcd 2fe2s c SufBCD with bound [2Fe-2S] cluster -> 2fe2s c [2Fe-2S] iron-sulfur cluster + sufbcd c SufBCD scaffold complex in the cytosol. 4.0h c+sufbcd 2fe2s c→2fe2s c+sufbcd c, encoded by WP_011680671 and WP_002891474 and WP_014621089 and WP_002947634.
- h c H+ + met L ala L c Met L ala L C8H16N2O3S + h2o c H2O H2O <-> met L c L-Methionine + ala L c L-Alanine in the cytosol. h c+h2o c+met L ala L c⇌ala L c+met L c, encoded by WP_014621953.
- ala gln c Ala-Gln + h2o c H2O H2O <-> ala L c L-Alanine + gln L c L-Glutamine in the cytosol. h2o c+ala gln c⇌ala L c+gln L c, encoded by WP_014621953.
- h2o c H2O H2O + ala L glu L c Ala L glu L C8H13N2O5 <-> glu L c L-Glutamate + ala L c L-Alanine in the cytosol. h2o c+ala L glu L c⇌ala L c+glu L c, encoded by WP_014621953.
- ala L thr L c Ala-L-Thr-L + h2o c H2O H2O <-> thr L c L-Threonine + ala L c L-Alanine in the cytosol. h2o c+ala L thr L c⇌ala L c+thr L c, encoded by WP_014621953.
- akg c 2-Oxoglutarate + ala L c L-Alanine <-> glu L c L-Glutamate + pyr c Pyruvate in the cytosol. akg c+ala L c⇌glu L c+pyr c (EC 2.6.1.2), encoded by WP_011680586 or WP_014621460 or WP_011226456.
- akg c 2-Oxoglutarate + val L c L-Valine <-> 3mob c 3-Methyl-2-oxobutanoate + glu L c L-Glutamate in the cytosol. akg c+val L c⇌3mob c+glu L c (EC 2.6.1.6, 2.6.1.42), encoded by WP_014621339.
- accoa c Acetyl-CoA + 3mob c 3-Methyl-2-oxobutanoate + h2o c H2O H2O -> 3c3hmp c 3-Carboxy-3-hydroxy-4-methylpentanoate + h c H+ + coa c Coenzyme A in the cytosol. 3mob c+accoa c+h2o c→3c3hmp c+coa c+h c (EC 2.3.3.13), encoded by WP_014621700.
- 2ippm c 2-Isopropylmaleate + h2o c H2O H2O <-> 3c3hmp c 3-Carboxy-3-hydroxy-4-methylpentanoate in the cytosol. 2ippm c+h2o c⇌3c3hmp c (EC 4.2.1.33), encoded by (WP_011226115 and WP_011681245) or WP_011226115 or WP_011681245.
- ptdoh MRSA c Phosphatidic acid + h c H+ + ctp c CTP C9H12N3O14P3 -> pi c Phosphate + cdpdag MRSA c CDP-diacylglycerol in the cytosol. ctp c+h c+ptdoh MRSA c→pi c+cdpdag MRSA c, encoded by WP_014607913.
- glyc3p c Glycerol 3-phosphate + cdpdag MRSA c CDP-diacylglycerol -> h c H+ + pgp MRSA c 1-(3-sn-phosphatidyl)-sn-glycerol 3-phosphate (MRSA) + cmp c CMP C9H12N3O8P in the cytosol. glyc3p c+cdpdag MRSA c→cmp c+h c+pgp MRSA c, encoded by WP_002947777.
- 2 h c H+ + nadph c Nicotinamide adenine dinucleotide phosphate - reduced + malACP c Malonyl-[acyl-carrier protein] + ocdcaACP c Octadecanoyl-ACP (n-C18:0ACP) -> co2 c CO2 CO2 + ACP c Acyl carrier protein + nadp c Nicotinamide adenine dinucleotide phosphate + aracheACP c Cis-eicosa-11-enoyl-[acyl-carrier protein] (n-C20:1) + h2o c H2O H2O in the cytosol. 2.0h c+malACP c+nadph c+ocdcaACP c→ACP c+co2 c+h2o c+nadp c+aracheACP c, encoded by WP_011680780 and WP_002949780 and WP_002885470.
- h c H+ + nadh c Nicotinamide adenine dinucleotide - reduced + glyald c D-Glyceraldehyde <-> glyc c Glycerol + nad c Nicotinamide adenine dinucleotide in the cytosol. glyald c+h c+nadh c⇌glyc c+nad c (EC 1.1.1.72, 1.1.1.21), encoded by WP_011681096.
- 0.02 pg LLA c Phospatidylglycerol Lactis specific <-> glyc c Glycerol + 0.01 clpn LLA c Cardiolipin lactis specific in the cytosol. 0.02pg LLA c⇌glyc c+0.01clpn LLA c, encoded by WP_197535125.
- pg MRSA c L-1-phosphatidyl-sn-glycerol (MRSA) <-> glyc c Glycerol + clpn MRSA c Cardiolipin (MRSA); bisphosphatidylglycerol in the cytosol. pg MRSA c⇌glyc c+clpn MRSA c, encoded by WP_197535125.
- nad c Nicotinamide adenine dinucleotide + dhor S c (S)-Dihydroorotate -> h c H+ + nadh c Nicotinamide adenine dinucleotide - reduced + orot c Orotate C5H3N2O4 in the cytosol. dhor S c+nad c⇌h c+nadh c+orot c, encoded by WP_014608411 and WP_014621544 and WP_002952956. Closed in the default model.
- h c H+ + malACP c Malonyl-[acyl-carrier protein] + 14mhdACP c 14-methyl-hexa-decanoyl-ACP -> co2 c CO2 CO2 + ACP c Acyl carrier protein + 16m3ohdACP c 16-methyl-3-oxo-hexa-decanoyl-ACP in the cytosol. h c+malACP c+14mhdACP c→ACP c+co2 c+16m3ohdACP c, encoded by WP_002949773 and WP_011680782.
- 3 h c H+ + 2 nadph c Nicotinamide adenine dinucleotide phosphate - reduced + malACP c Malonyl-[acyl-carrier protein] + palmACP c Palmitoyl-ACP (n-C16:0ACP) -> co2 c CO2 CO2 + ACP c Acyl carrier protein + 2 nadp c Nicotinamide adenine dinucleotide phosphate + ocdcaACP c Octadecanoyl-ACP (n-C18:0ACP) + h2o c H2O H2O in the cytosol. 3.0h c+malACP c+2.0nadph c+palmACP c→ACP c+co2 c+h2o c+2.0nadp c+ocdcaACP c, encoded by WP_011680780 and WP_002949780 and WP_002885470.
- 3 h c H+ + 2 nadph c Nicotinamide adenine dinucleotide phosphate - reduced + malACP c Malonyl-[acyl-carrier protein] + ocdcaACP c Octadecanoyl-ACP (n-C18:0ACP) -> arachACP c Eicosanoyl-ACP (n-C20:0) + co2 c CO2 CO2 + ACP c Acyl carrier protein + 2 nadp c Nicotinamide adenine dinucleotide phosphate + h2o c H2O H2O in the cytosol. 3.0h c+malACP c+2.0nadph c+ocdcaACP c→ACP c+co2 c+h2o c+2.0nadp c+arachACP c, encoded by WP_011680780 and WP_002949780 and WP_002885470.
- arachACP c Eicosanoyl-ACP (n-C20:0) + 3 h c H+ + 2 nadph c Nicotinamide adenine dinucleotide phosphate - reduced + malACP c Malonyl-[acyl-carrier protein] -> co2 c CO2 CO2 + ACP c Acyl carrier protein + 2 nadp c Nicotinamide adenine dinucleotide phosphate + h2o c H2O H2O + behenACP c Docosanoyl-ACP (n-C22:0) in the cytosol. 3.0h c+malACP c+2.0nadph c+arachACP c→ACP c+co2 c+h2o c+2.0nadp c+behenACP c, encoded by WP_011680780 and WP_002949780 and WP_002885470.
- utp c UTP C9H11N2O15P3 + h c H+ + acgam1p c N-Acetyl-D-glucosamine 1-phosphate -> uacgam c UDP-N-acetyl-D-glucosamine + ppi c Diphosphate in the cytosol. acgam1p c+h c+utp c→ppi c+uacgam c (EC 2.7.7.23), encoded by WP_011680891.
- updpamaglaa c Undecaprenyl-diphospho-N-acetylmuramoyl-L-alanyl-gamma-D-glutamyl-L-lysyl- D-alanyl-D-alanine + uacgam c UDP-N-acetyl-D-glucosamine -> h c H+ + lip2 c Ditrans,octacis-undecaprenyldiphospho-N-acetyl-(N-acetyl-beta-D-glucosaminyl)muramoyl-L-alanyl-gamma-D-glutamyl-L-lysyl-D-alanyl-D-alanine + udp c UDP C9H11N2O12P2 in the cytosol. uacgam c+updpamaglaa c→h c+udp c+lip2 c, encoded by WP_002946385.
- h c H+ + malACP c Malonyl-[acyl-carrier protein] + 12methedec c 12methedecACP c -> co2 c CO2 CO2 + ACP c Acyl carrier protein + 14m3ohdACP c 14-methyl-3-oxo-hexa-decanoyl-ACP in the cytosol. h c+malACP c+12methedec c→ACP c+co2 c+14m3ohdACP c, encoded by WP_002949773 and WP_011680782.
- h c H+ + malACP c Malonyl-[acyl-carrier protein] + isovACP c Isovaleryl-ACP -> co2 c CO2 CO2 + ACP c Acyl carrier protein + 5m3hhACP c 5-methyl-3-oxo-hexanoyl-ACP in the cytosol. h c+malACP c+isovACP c→ACP c+co2 c+5m3hhACP c, encoded by WP_002949773 and WP_011680782.
- 2 h c H+ + nadph c Nicotinamide adenine dinucleotide phosphate - reduced + mlthf c 5,10-Methylenetetrahydrofolate -> nadp c Nicotinamide adenine dinucleotide phosphate + 5mthf c 5-Methyltetrahydrofolate in the cytosol. 2.0h c+mlthf c+nadph c→5mthf c+nadp c (EC 1.5.1.20), encoded by WP_014621437.
- hcys L c L-Homocysteine + 5mthf c 5-Methyltetrahydrofolate -> h c H+ + met L c L-Methionine + thf c 5,6,7,8-Tetrahydrofolate in the cytosol. 5mthf c+hcys L c→h c+met L c+thf c (EC 2.1.1.13), encoded by WP_014621436.
- h c H+ + nadph c Nicotinamide adenine dinucleotide phosphate - reduced + arab L c L-Arabinose -> abt c L Arabinitol C5H12O5 + nadp c Nicotinamide adenine dinucleotide phosphate in the cytosol. arab L c+h c+nadph c→nadp c+abt c (EC 1.1.1.2, 1.1.1.21), encoded by WP_002951320.
- h c H+ + nadph c Nicotinamide adenine dinucleotide phosphate - reduced + 16m3opACP c 16-methyl-3-oxo-pentadecanoyl-ACP -> 16m3hpACP c 16-methyl-3-hydroxy-pentadecanoyl-ACP + nadp c Nicotinamide adenine dinucleotide phosphate in the cytosol. h c+nadph c+16m3opACP c→nadp c+16m3hpACP c, encoded by WP_002949780.
- 16m3hpACP c 16-methyl-3-hydroxy-pentadecanoyl-ACP -> 16mtp2eACP c 16-methyl-trans-pentadec-2-enoyl-ACP NAD oxidoreductase A-specific + h2o c H2O H2O in the cytosol. 16m3hpACP c→h2o c+16mtp2eACP c, encoded by WP_002885470.
- h c H+ + cph4 c 6-carboxy-5,6,7,8-tetrahydropterin -> cdg c 7-deaza-7-carboxyguanine + nh4 c Ammonium in the cytosol. cph4 c+h c→cdg c+nh4 c (EC 4.3.99.3), encoded by WP_014621464.
- utp c UTP C9H11N2O15P3 + atp c ATP C10H12N5O13P3 + nh4 c Ammonium -> pi c Phosphate + adp c ADP C10H12N5O10P2 + 2 h c H+ + ctp c CTP C9H12N3O14P3 in the cytosol. atp c+nh4 c+utp c→adp c+ctp c+2.0h c+pi c (EC 6.3.4.2), encoded by WP_002949230.
- ctp c CTP C9H12N3O14P3 + mev R c R Mevalonate C6H11O4 -> h c H+ + 5pmev c R 5 Phosphomevalonate C6H10O7P + cdp c CDP C9H12N3O11P2 in the cytosol. ctp c+mev R c→cdp c+h c+5pmev c (EC 2.7.1.36), encoded by WP_014608097.
- 5pmev c R 5 Phosphomevalonate C6H10O7P + atp c ATP C10H12N5O13P3 -> adp c ADP C10H12N5O10P2 + 5dpmev c R 5 Diphosphomevalonate C6H10O10P2 in the cytosol. atp c+5pmev c→adp c+5dpmev c (EC 2.7.4.2), encoded by WP_011680888.
- 5dpmev c R 5 Diphosphomevalonate C6H10O10P2 + atp c ATP C10H12N5O13P3 -> pi c Phosphate + adp c ADP C10H12N5O10P2 + co2 c CO2 CO2 + ipdp c Isopentenyl diphosphate in the cytosol. atp c+5dpmev c→adp c+co2 c+ipdp c+pi c (EC 4.1.1.33), encoded by WP_002947985.
- grdp c Geranyl diphosphate + ipdp c Isopentenyl diphosphate -> ppi c Diphosphate + frdp c Farnesyl diphosphate in the cytosol. grdp c+ipdp c→frdp c+ppi c (EC 2.5.1.10), encoded by WP_011681253.
- frdp c Farnesyl diphosphate + 8 ipdp c Isopentenyl diphosphate -> 8 ppi c Diphosphate + udcpdp c Undecaprenyl diphosphate in the cytosol. frdp c+8.0ipdp c→8.0ppi c+udcpdp c (EC 2.5.1.31), encoded by WP_002949314.
- udcpdp c Undecaprenyl diphosphate + h2o c H2O H2O -> pi c Phosphate + h c H+ + udcpp c Undecaprenyl phosphate in the cytosol. h2o c+udcpdp c→h c+pi c+udcpp c, encoded by WP_014621086.
- h c H+ + malACP c Malonyl-[acyl-carrier protein] + butACP c Butyryl-ACP (n-C4:0ACP) -> 3ohexACP c 3-Oxohexanoyl-[acyl-carrier protein] + co2 c CO2 CO2 + ACP c Acyl carrier protein in the cytosol. butACP c+h c+malACP c→3ohexACP c+ACP c+co2 c (EC 2.3.1.86), encoded by WP_002949773 and WP_011680782.
- h c H+ + malACP c Malonyl-[acyl-carrier protein] + dcaACP c Decanoyl-ACP (n-C10:0ACP) -> co2 c CO2 CO2 + ACP c Acyl carrier protein + 3oxddACP c 3-oxododecanoyl-acp in the cytosol. dcaACP c+h c+malACP c→ACP c+co2 c+3oxddACP c, encoded by WP_002949773 and WP_011680782.
- gly c Glycine + pram c 5-Phospho-beta-D-ribosylamine + atp c ATP C10H12N5O13P3 <-> pi c Phosphate + adp c ADP C10H12N5O10P2 + h c H+ + gar c N1-(5-Phospho-D-ribosyl)glycinamide in the cytosol. atp c+gly c+pram c⇌adp c+gar c+h c+pi c (EC 6.3.4.13), encoded by WP_011225269.
- 2 h c H+ + nadph c Nicotinamide adenine dinucleotide phosphate - reduced + malACP c Malonyl-[acyl-carrier protein] + ddcaACP c Dodecanoyl-ACP (n-C12:0ACP) -> co2 c CO2 CO2 + ACP c Acyl carrier protein + nadp c Nicotinamide adenine dinucleotide phosphate + tdeACP c Cis-tetradec-7-enoyl-[acyl-carrier protein] (n-C14:1) + h2o c H2O H2O in the cytosol. ddcaACP c+2.0h c+malACP c+nadph c→ACP c+co2 c+h2o c+nadp c+tdeACP c, encoded by WP_011680780 and WP_002949780 and WP_002885470.
- h c H+ + csn c Cytosine + h2o c H2O H2O -> ura c Uracil + nh4 c Ammonium in the cytosol. csn c+h c+h2o c→nh4 c+ura c (EC 3.5.4.1), encoded by WP_014608735.
- chor c Chorismate + nh4 c Ammonium -> anth c Anthranilate + h c H+ + pyr c Pyruvate + h2o c H2O H2O in the cytosol. chor c+nh4 c→anth c+h c+h2o c+pyr c (EC 4.1.3.27), encoded by WP_014621886 and WP_014621887.
- anth c Anthranilate + prpp c 5-Phospho-alpha-D-ribose 1-diphosphate -> pran c N-(5-Phospho-D-ribosyl)anthranilate + ppi c Diphosphate in the cytosol. anth c+prpp c→ppi c+pran c (EC 2.4.2.18), encoded by WP_014621885 or WP_014621887.
- pran c N-(5-Phospho-D-ribosyl)anthranilate -> 2cpr5p c 1-(2-Carboxyphenylamino)-1-deoxy-D-ribulose 5-phosphate in the cytosol. pran c→2cpr5p c (EC 5.3.1.24), encoded by WP_014608625.
- ahcys c S-Adenosyl-L-homocysteine + h c H+ + mhpglu_c_5 Methyltetrahydropteroyltri L glutamate C25H36N8O12 -> hpglu_c_Tetrahydropteroyltri L glutamate C24H34N8O12 + amet c S-Adenosyl-L-methionine in the cytosol. ahcys c+h c+mhpglu c→amet c+hpglu c, encoded by WP_014621436.
- amet c S-Adenosyl-L-methionine + 2cocdacp c Cis Octadec 2 enoyl acyl carrier protein -> ahcys c S-Adenosyl-L-homocysteine + h c H+ + cpocdacp c Cyclopropanoyl octadecanoyl acyl carrier protein in the cytosol. amet c+2cocdacp c→ahcys c+h c+cpocdacp c, encoded by WP_011680651.
- ahcys c S-Adenosyl-L-homocysteine + h2o c H2O H2O -> ade c Adenine + rhcys c S-Ribosyl-L-homocysteine in the cytosol. ahcys c+h2o c→ade c+rhcys c (EC 3.2.2.9), encoded by WP_014621328.
- rhcys c S-Ribosyl-L-homocysteine -> hcys L c L-Homocysteine + dhptd c 4,5-dihydroxy-2,3-pentanedione in the cytosol. rhcys c→dhptd c+hcys L c (EC 4.4.1.21), encoded by WP_002885585.
- hcys L c L-Homocysteine + mhpglu_c_5 Methyltetrahydropteroyltri L glutamate C25H36N8O12 -> hpglu_c_Tetrahydropteroyltri L glutamate C24H34N8O12 + met L c L-Methionine in the cytosol. hcys L c+mhpglu c→met L c+hpglu c (EC 2.1.1.14), encoded by WP_014621436.
- met L c L-Methionine + atp c ATP C10H12N5O13P3 + h2o c H2O H2O -> pi c Phosphate + ppi c Diphosphate + amet c S-Adenosyl-L-methionine in the cytosol. atp c+h2o c+met L c→amet c+pi c+ppi c (EC 2.5.1.6), encoded by WP_014621682.
- hcys L c L-Homocysteine + amet c S-Adenosyl-L-methionine -> ahcys c S-Adenosyl-L-homocysteine + h c H+ + met L c L-Methionine in the cytosol. amet c+hcys L c→ahcys c+h c+met L c (EC 2.1.1.10), encoded by WP_014621931.
- sufbcd 2fe2s2 c SufBCD with two bound [2Fe-2S] clusters + 2 h c H+ + fadh2 c Flavin adenine dinucleotide reduced -> fad c Flavin adenine dinucleotide oxidized + sufbcd 4fe4s c SufBCD with bound [4Fe-4S] cluster in the cytosol. fadh2 c+2.0h c+sufbcd 2fe2s2 c→fad c+sufbcd 4fe4s c, encoded by WP_011680671 and WP_014621089 and WP_002947634.
- h c H+ + nadh c Nicotinamide adenine dinucleotide - reduced + pacald c Phenylacetaldehyde <-> pea c Phenylethyl alcohol + nad c Nicotinamide adenine dinucleotide in the cytosol. h c+nadh c+pacald c⇌nad c+pea c, encoded by WP_011681096.
- dhlam_c_Dihydrolipoamide C8H17NOS2 + nad c Nicotinamide adenine dinucleotide -> h c H+ + nadh c Nicotinamide adenine dinucleotide - reduced + lpam_c_Lipoamide C8H15NOS2 in the cytosol. nad c+dhlam c→h c+nadh c+lpam c (EC 1.8.1.4), encoded by WP_011227227 or WP_014621191 or WP_014608095.
- h c H+ + dad 2 c Deoxyadenosine + h2o c H2O H2O -> din c Deoxyinosine + nh4 c Ammonium in the cytosol. dad 2 c+h c+h2o c→din c+nh4 c (EC 3.5.4.4), encoded by WP_011225786.
- uaaGgla c Undecaprenyl-diphospho-N-acetylmuramoyl-(N-acetylglucosamine)-L-alanyl-gamma-D-glutamyl-L-lysyl-D-alanyl-D-alanine + atp c ATP C10H12N5O13P3 + nh4 c Ammonium -> pi c Phosphate + adp c ADP C10H12N5O10P2 + h c H+ + uaaGgtla c Undecaprenyl-diphospho-N-acetylmuramoyl-(N-acetylglucosamine)-L-alanyl-D-isoglutaminyl-L-lysyl-D-alanyl-D-alanine in the cytosol. atp c+nh4 c+uaaGgla c→adp c+h c+pi c+uaaGgtla c (EC 6.3.1.2), encoded by WP_011681641.
- h c H+ + butacp c Butyryl acyl carrier protein + malacp_c_Malonyl acyl carrier protein -> 3oxhacp c 3 Oxohexanoyl acyl carrier protein + co2 c CO2 CO2 + acp c Acyl carrier Protein in the cytosol. h c+butacp c+malacp c→co2 c+3oxhacp c+acp c, encoded by WP_011680782.
- h c H+ + orot5p c Orotidine 5'-phosphate -> co2 c CO2 CO2 + ump c UMP C9H11N2O9P in the cytosol. h c+orot5p c→co2 c+ump c (EC 4.1.1.23), encoded by WP_014621553.